One subsystem of AAA044O16Balanced (celawson87/reverseEcology), a genome-scale metabolic model of an organism or community that the file does not name: 8 reactions and 6 genes.

reaction | equation | compartment | EC | gene rule | PMID
GMP:pyrophosphate phosphoribosyltransferase | PPi + GMP → Guanine + PRPP | cytoplasm | 2.4.2.7, 2.4.2.8, 2.4.2.22 | AAA044O16_AnnotatedGenome.CDS.1962 | -
ATP:AMP phosphotransferase | ATP + dAMP ⇌ ADP + dADP | cytoplasm | 2.7.4.11, 2.7.4.3 | AAA044O16_AnnotatedGenome.CDS.2788 | -
ATP:adenosine 5'-phosphotransferase | ATP + Adenosine ⇌ ADP + AMP | cytoplasm | 2.7.1.20, 2.7.1.74 | AAA044O16_AnnotatedGenome.CDS.2537 | -
IMP:pyrophosphate phosphoribosyltransferase | PPi + IMP → PRPP + HYXN | cytoplasm | 2.4.2.8 | AAA044O16_AnnotatedGenome.CDS.1962 | -
IMP:NAD+ oxidoreductase | NAD + H2O + IMP ⇌ H+ + NADH + XMP | cytoplasm | 1.1.1.205 | AAA044O16_AnnotatedGenome.CDS.1878 or AAA044O16_AnnotatedGenome.CDS.1588 or AAA044O16_AnnotatedGenome.CDS.2752 | -
XMP:pyrophosphate phosphoribosyltransferase | PPi + XMP → XAN + PRPP | cytoplasm | 2.4.2.22, 2.4.2.8 | AAA044O16_AnnotatedGenome.CDS.1962 | -
adenylate kinase (Inorganic triphosphate) | H+ + AMP + Triphosphate ⇌ PPi + ADP | cytoplasm | 2.7.4.3 | AAA044O16_AnnotatedGenome.CDS.2788 | -
ATP:AMP phosphotransferase | ATP + AMP ⇌ 2 ADP | cytoplasm | 2.7.4.3 | AAA044O16_AnnotatedGenome.CDS.2788 | -

Subsystem: Purine conversions